One subsystem of SRR9275541.asm1 (Gibbons-Lab/2021_microbiome_course_data), a genome-scale metabolic model of an organism or community that the file does not name: 4 reactions and 1 gene.
The model file names no subsystems; reactions are grouped by the subsystem or pathway that their identifiers have in BiGG, VMH, KEGG or MetaCyc, so a group may be only a fragment of its pathway.

- Cadmium [cytosol] + H+ [periplasm] => Cadmium [extracellular space] + H+ [cytosol]. Cadmium  Cd2  transport out via proton antiport  cytosolexternal, encoded by k141_163_23.
- Cadmium [periplasm] + H+ [periplasm] => Cadmium [extracellular space] + H+ [cytosol]. Cadmium  Cd2  transport out via proton antiport  periplasmexternal, encoded by k141_163_23.
- H+ [periplasm] + Zinc [cytosol] => H+ [cytosol] + Zinc [extracellular space]. Zinc  Zn2  transport out via proton antiport  cytosolexternal, encoded by k141_163_23.
- H+ [periplasm] + Zinc [periplasm] => H+ [cytosol] + Zinc [extracellular space]. Zinc  Zn2  transport out via proton antiport  periplasmexternal, encoded by k141_163_23.

Subsystem: Heavy Metal Tolerance